Cardiolipin Biosynthesis CL(i-12:0/i-12:0/a-17:0/i-17:0) (SMP0051127, PW052035)

Organism: Homo sapiens
Category: Disease

Summary:
Cardiolipin (CL) is an important component of the inner mitochondrial membrane where it constitutes about 20% of the total lipid composition. It is essential for the optimal function of numerous enzymes that are involved in mitochondrial energy metabolism. (Wikipedia) Cardiolipin biosynthesis occurs mainly in the mitochondria, but there also exists an alternative synthesis route for CDP-diacylglycerol that takes place in the endoplasmic reticulum. This second route may supplement this pathway. All membrane-localized enzymes are coloured dark green in the image. First, dihydroxyacetone phosphate (or glycerone phosphate) from glycolysis is used by the cytosolic enzyme glycerol-3-phosphate dehydrogenase [NAD(+)] to synthesize sn-glycerol 3-phosphate. Second, the mitochondrial outer membrane enzyme glycerol-3-phosphate acyltransferase esterifies an acyl-group to the sn-1 position of sn-glycerol 3-phosphate to form 1-acyl-sn-glycerol 3-phosphate (lysophosphatidic acid or LPA). Third, the enzyme 1-acyl-sn-glycerol-3-phosphate acyltransferase converts LPA into phosphatidic acid (PA or 1,2-diacyl-sn-glycerol 3-phosphate) by esterifying an acyl-group to the sn-2 position of the glycerol backbone. PA is then transferred to the inner mitochondrial membrane to continue cardiolipin synthesis. Fourth, magnesium-dependent phosphatidate cytidylyltransferase catalyzes the conversion of PA into CDP-diacylglycerol. Fifth, CDP-diacylglycerol--glycerol-3-phosphate 3-phosphatidyltransferase synthesizes phosphatidylglycerophosphate (PGP). Sixth, phosphatidylglycerophosphatase and protein-tyrosine phosphatase dephosphorylates PGP to form phosphatidylglycerol (PG). Last, cardiolipin synthase catalyzes the synthesis of cardiolipin by transferring a phosphatidyl group from a second CDP-diacylglycerol to PG. It requires a divalent metal cation cofactor. Newly synthesized cardiolipins undergo remodeling, a process carried out by the enzyme tafazzin. A mutated tafazzin gene disrupts this post-synthetic remodeling and causes Barth syndrome (BTHS), an X-linked human disease (PMID: 16973164). BTHS patients seem to lack acyl specificity and consequently, many potential cardiolipin species can exist (PMID: 16226238).

Reactions:
1. NADH + Dihydroxyacetone phosphate + Hydrogen Ion => NAD + Glycerol 3-phosphate; enzyme: Glycerol-3-phosphate dehydrogenase [NAD(+)], cytoplasmic (GPD1)
2. Isododecanoyl-CoA + Glycerol 3-phosphate => Coenzyme A + LPA(i-12:0/0:0); enzyme: Glycerol-3-phosphate acyltransferase 1, mitochondrial (GPAM)
3. LPA(i-12:0/0:0) + Isododecanoyl-CoA => Coenzyme A + PA(i-12:0/i-12:0); enzyme: 1-acyl-sn-glycerol-3-phosphate acyltransferase epsilon (AGPAT5)
4. PA(i-12:0/i-12:0) + Cytidine triphosphate => Pyrophosphate + CDP-DG(i-12:0/i-12:0); enzyme: Phosphatidate cytidylyltransferase 2 (CDS2); EC 2.7.7.41
5. CDP-DG(i-12:0/i-12:0) + Glycerol 3-phosphate => Cytidine monophosphate + PGP(i-12:0/i-12:0); enzyme: CDP-diacylglycerol--glycerol-3-phosphate 3-phosphatidyltransferase, mitochondrial (PGS1); EC 2.7.8.5
6. Water + PGP(i-12:0/i-12:0) => PG(i-12:0/i-12:0) + Phosphate; enzyme: Phosphatidylglycerophosphatase and protein-tyrosine phosphatase 1 (PTPMT1)
7. PG(i-12:0/i-12:0) + CDP-DG(a-17:0/i-17:0) => Cytidine monophosphate + CL(i-12:0/i-12:0/a-17:0/i-17:0); enzyme: Cardiolipin synthase (CRLS1)

Linked pathways:
Glycolysis via Dihydroxyacetone phosphate

Proteins:
Phosphatidate cytidylyltransferase 2 (CDS2, O95674); Cardiolipin synthase (CRLS1, Q9UJA2); CDP-diacylglycerol--glycerol-3-phosphate 3-phosphatidyltransferase, mitochondrial (PGS1, Q32NB8); Glycerol-3-phosphate acyltransferase 1, mitochondrial (GPAM, Q9HCL2); Glycerol-3-phosphate dehydrogenase [NAD(+)], cytoplasmic (GPD1, P21695); Phosphatidylglycerophosphatase and protein-tyrosine phosphatase 1 (PTPMT1, Q8WUK0); 1-acyl-sn-glycerol-3-phosphate acyltransferase epsilon (AGPAT5, Q9NUQ2)

Metabolites:
CDP-DG(a-17:0/i-17:0); CDP-DG(i-12:0/i-12:0); CL(i-12:0/i-12:0/a-17:0/i-17:0); Coenzyme A; Cytidine monophosphate; Cytidine triphosphate; Dihydroxyacetone phosphate; Glycerol 3-phosphate; Hydrogen Ion; Isododecanoyl-CoA; LPA(i-12:0/0:0); NAD; NADH; PA(i-12:0/i-12:0); PG(i-12:0/i-12:0); PGP(i-12:0/i-12:0); Phosphate; Pyrophosphate; Water

References:
PMID 16678169, PMID 21173190, PMID 22409430, PMID 18238778, PMID 16460752, PMID 24549054, PMID 7772607, PMID 14702039, PMID 17974005